Burkholderia_xenovorans_LB400_SEED_model (yw595/SEED): D-galactonate catabolism
Organism: Paraburkholderia xenovorans LB400
3 reactions and 4 genes.

reaction | equation | compartment | EC | gene rule | PMID
D-Galactonate hydro-lyase | D-Galactonate → H2O + 2-Dehydro-3-deoxy-D-galactonate | cytosol | 4.2.1.6 | (peg.2061) or (peg.8684) | -
ATP:2-dehydro-3-deoxy-galactonokinase | ATP + 2-Dehydro-3-deoxy-D-galactonate ⇌ ADP + 2-Dehydro-3-deoxy-D-galactonate 6-phosphate | cytosol | 2.7.1.178, 2.7.1.58 | peg.2263 | -
2-Dehydro-3-deoxy-D-galactonate-6-phosphate | 2-Dehydro-3-deoxy-D-galactonate 6-phosphate ⇌ Pyruvate + Glyceraldehyde3-phosphate | cytosol | 4.1.2.21, 4.1.2.55 | peg.2262 | -

Genes: peg.2061, peg.8684, peg.2262, peg.2263